Path2Models BMID000000141633: Propanoate metabolism
Organism: Gloeobacter violaceus (strain PCC 7421)
10 reactions and 16 genes.
The model assigns no subsystems; reactions are grouped by the KEGG pathway of their KEGG reaction, so a group may be only a fragment of its pathway. Arrows are two-way because the pipeline did not curate directions.

- 3-oxopropanoate + L-glutamate <=> beta-alanine zwitterion + 2-oxoglutarate in the intracellular. beta-alanine:2-oxoglutarate aminotransferase (EC 2.6.1.19, 2.6.1.55), encoded by glr3849 or MetaCyc_GH9A_3899_MONOMER.
- 3-oxopropanoate + L-alanine zwitterion <=> beta-alanine zwitterion + pyruvate in the intracellular. L-Alanine:3-oxopropanoate aminotransferase (EC 2.6.1.18), encoded by glr3849.
- methylglyoxal + phosphate <=> glycerone phosphate in the intracellular. glycerone-phosphate phosphate-lyase (methylglyoxal-forming) (EC 4.2.3.3), encoded by gll3519.
- H(+) + malonyl-CoA(5-) + ADP + phosphate <=> acetyl-CoA(4-) + ATP + bicarbonate in the intracellular. Acetyl-CoA:carbon-dioxide ligase (ADP-forming) (EC 6.4.1.2), encoded by gvip190 or gvip227 or gvip271 or gvip389.
- formate + propionyl-CoA(4-) <=> CoA + 2-oxobutanoate in the intracellular. propanoyl-CoA:formate C-propanoyltransferase (EC 2.3.1.54), encoded by glr3745.
- H(+) + NADH(2-) + 2-oxobutanoate <=> 2-hydroxybutyrate + NAD(+) in the intracellular. 2-Hydroxybutyrate:NAD+ oxidoreductase (EC 1.1.1.27), encoded by gll3324.
- H(+) + NADH(2-) + propanal <=> propan-1-ol + NAD(+) in the intracellular. Propane-1,3-diol:NAD+ 1-oxidoreductase (EC 1.1.1.1, 1.1.1.202), encoded by MetaCyc_GH9A_2247_MONOMER or MetaCyc_GH9A_2872_MONOMER or MetaCyc_GH9A_3053_MONOMER or MetaCyc_GH9A_3877_MONOMER or MetaCyc_GH9A_4162_MONOMER.
- H(+) + AMP + propionyl-CoA(4-) <=> CoA + propanoyl-AMP(1-) in the intracellular. Propionyladenylate:CoA propionyltransferase (EC 6.2.1.1, 6.2.1.17), encoded by gll0159.
- H(+) + ATP + propionate <=> diphosphate(3-) + propanoyl-AMP(1-) in the intracellular. ATP:propanoate adenylyltransferase (EC 2.8.3.1, 6.2.1.1, 6.2.1.17), encoded by gll0159.
- ATP + propionate <=> propanoyl phosphate + ADP in the intracellular. ATP:propanoate phosphotransferase (EC 2.7.2.1, 2.7.2.15), encoded by glr1000.

Genes: glr3849, MetaCyc_GH9A_3899_MONOMER, gll3519, gvip190, gvip227, gvip271, gvip389, glr3745, gll0159, glr1000, gll3324, MetaCyc_GH9A_2247_MONOMER, MetaCyc_GH9A_2872_MONOMER, MetaCyc_GH9A_3053_MONOMER, MetaCyc_GH9A_3877_MONOMER, MetaCyc_GH9A_4162_MONOMER